KBase model GCF_000021485.1: Thiamine metabolism
Organism: Acidithiobacillus ferrooxidans ATCC 23270
6 reactions and 5 genes.
The model file names no subsystems; reactions are grouped by the subsystem or pathway that their identifiers have in BiGG, VMH, KEGG or MetaCyc, so a group may be only a fragment of its pathway.

- ATP + Toxopyrimidine <-> ADP + H+ + 4-Amino-5-phosphomethyl-2-methylpyrimidine in the cytosol. ATP:4-amino-5-hydroxymethyl-2-methylpyrimidine 5-phosphotransferase (EC 2.7.1.49), encoded by thiD.
- ATP + H+ + 4-Amino-5-phosphomethyl-2-methylpyrimidine <-> ADP + 4-Amino-2-methyl-5-diphosphomethylpyrimidine in the cytosol. ATP:4-amino-2-methyl-5-phosphomethylpyrimidine phosphotransferase (EC 2.7.4.7), encoded by thiD.
- 4-Methyl-5--2-phosphoethyl-thiazole + 4-Amino-2-methyl-5-diphosphomethylpyrimidine <-> PPi + Thiamine phosphate in the cytosol. 2-methyl-4-amino-5-hydroxymethylpyrimidine-diphosphate:4-methyl-5-(2-phosphoethyl)-thiazole 2-methyl-4-aminopyridine-5-methenyltransferase (EC 2.5.1.3), encoded by thiE.
- ATP + H+ + Thiamine phosphate <-> ADP + TPP in the cytosol. ATP:thiamin-phosphate phosphotransferase (EC 2.7.4.16), encoded by thiL.
- Glycine -> 3 H+ + Iminoglycine in the cytosol. glycine oxidase (EC 1.4.3.19), encoded by AFE_RS09055.
- Pyruvate + H+ + Glyceraldehyde3-phosphate -> CO2 + 1-deoxy-D-xylulose5-phosphate in the cytosol. 1-Deoxy-D-xylulose-5-phosphate pyruvate-lyase (carboxylating) (EC 2.2.1.7), encoded by dxs.